L-cysteine biosynthesis IX (Trichomonas vaginalis) in an organism or community that the file does not name
Subsystem of Fischerella-sp-NIES-3754 (paromita98/RECONSTRUCTION-OF-GENOME-SCALE-METABOLIC-MODEL), a genome-scale metabolic model of an organism or community that the file does not name. It holds 5 reactions and 2 genes.

reaction | equation | compartment | EC | gene rule | PMID
O3-acetyl-L-serine:hydrogen-sulfide 2-amino-2-carboxyethyltransferase | O-Acetyl-L-serine + H2S → Acetate + L-Cysteine | cytosol | 2.5.1.47 | NZ_AP017305_1_3007433_3006501 or NZ_AP017305_1_563654_564577 | -
3-Phospho-D-glycerate:NAD+ 2-oxidoreductase | 3-Phosphoglycerate + NAD ⇌ H+ + NADH + 3-Phosphonooxypyruvate | cytosol | 1.1.1.95 | - | -
3-Phosphoserine:2-oxoglutarate aminotransferase | 2-Oxoglutarate + phosphoserine ⇌ L-Glutamate + 3-Phosphonooxypyruvate | cytosol | 2.6.1.52 | - | -
O-Phospho-4-hydroxy-L-threonine:2-oxoglutarate aminotransferase | 2-Oxoglutarate + 4-(Phosphonooxy)-threonine ⇌ L-Glutamate + 2-Oxo-3-hydroxy-4-phosphobutanoate | cytosol | 2.6.1.52 | - | -
O-phospho-L-serine:hydrogen-sulfide 2-amino-2-carboxyethyltransferase | H+ + H2S + phosphoserine → Phosphate + L-Cysteine | cytosol | 2.5.1.65 | - | -

Genes: NZ_AP017305_1_3007433_3006501, NZ_AP017305_1_563654_564577